Terpenoid backbone biosynthesis in Prevotella copri CB7, DSM 18205
Subsystem of AGORA 1.03 Prevotella copri CB7, DSM 18205, a genome-scale metabolic model of Prevotella copri CB7, DSM 18205. It holds 10 reactions and 18 genes.

- Glyceraldehyde 3-phosphate + H+ + pyruvate -> CO2 + 1-deoxy-D-xylulose 5-phosphate in the cytosol. 1-deoxy-D-xylulose 5-phosphate synthase (EC 2.2.1.7), encoded by (537011.5.peg.2653 and 537011.5.peg.5370) or 537011.5.peg.31 or 537011.5.peg.3530.
- 1-deoxy-D-xylulose 5-phosphate + H+ + NADPH <-> 2-C-methyl-D-erythritol 4-phosphate + NADP+ in the cytosol. 1-deoxy-D-xylulose reductoisomerase, reversible, encoded by 537011.5.peg.1646 or 537011.5.peg.4167.
- 2-C-methyl-D-erythritol 4-phosphate + CTP + H+ -> 4-(cytidine 5-diphospho)-2-C-methyl-D-erythritol + Diphosphate in the cytosol. 2-C-methyl-D-erythritol 4-phosphate cytidylyltransferase (EC 2.7.7.60), encoded by 537011.5.peg.1625 or 537011.5.peg.1652 or 537011.5.peg.4161 or 537011.5.peg.4188.
- 4-(cytidine 5-diphospho)-2-C-methyl-D-erythritol + ATP -> 2-phospho-4-(cytidine 5-diphospho)-2-C-methyl-D-erythritol + ADP + H+ in the cytosol. 4-(cytidine 5-diphospho)-2-C-methyl-D-erythritol kinase (EC 2.7.1.148), encoded by 537011.5.peg.2335 or 537011.5.peg.3227.
- 2-phospho-4-(cytidine 5-diphospho)-2-C-methyl-D-erythritol -> 2-C-methyl-D-erythritol 2,4-cyclodiphosphate + CMP in the cytosol. 2-C-methyl-D-erythritol 2,4-cyclodiphosphate synthase (EC 4.6.1.12), encoded by 537011.5.peg.1618 or 537011.5.peg.4196.
- 2-C-methyl-D-erythritol 2,4-cyclodiphosphate + NADH -> 1-hydroxy-2-methyl-2-(E)-butenyl 4-diphosphate + H2O + NAD+ in the cytosol. 2C-methyl-D-erythritol 2,4 cyclodiphosphate dehydratase, encoded by 537011.5.peg.4410 or 537011.5.peg.736.
- 1-hydroxy-2-methyl-2-(E)-butenyl 4-diphosphate + H+ + NADH -> Dimethylallyl diphosphate + H2O + NAD+ in the cytosol. 1-hydroxy-2-methyl-2-(E)-butenyl 4-diphosphate reductase (dmpp) (EC 1.17.1.2), encoded by 537011.5.peg.290 or 537011.5.peg.4019.
- 1-hydroxy-2-methyl-2-(E)-butenyl 4-diphosphate + H+ + NADPH <-> Dimethylallyl diphosphate + H2O + NADP+ in the cytosol. 4-hydroxy-3-methylbut-2-enyl diphosphate reductase (NADP), reversible, encoded by 537011.5.peg.290 or 537011.5.peg.4019.
- 1-hydroxy-2-methyl-2-(E)-butenyl 4-diphosphate + H+ + NADH -> H2O + Isopentenyl diphosphate + NAD+ in the cytosol. 1-hydroxy-2-methyl-2-(E)-butenyl 4-diphosphate reductase (ipdp) (EC 1.17.1.2), encoded by 537011.5.peg.290 or 537011.5.peg.4019.
- 1-hydroxy-2-methyl-2-(E)-butenyl 4-diphosphate + H+ + NADPH -> H2O + Isopentenyl diphosphate + NADP+ in the cytosol. isopentenyl-diphosphateNAD(P)+ oxidoreductase, encoded by 537011.5.peg.290 or 537011.5.peg.4019.